Pyruvate metabolism - Methanosphaera sp. BMS
KEGG pathway metb00620
Organism: Methanosphaera sp. BMS (Prokaryotes > Archaea > Methanobacteriota > Methanosphaera)
The steps and any description are KEGG's general ones. This genome's genes are matched to them by orthology.
Only part of this genome's gene assignments is listed here.
Class: Metabolism > Carbohydrate metabolism

Reactions:
Pyruvate <=> Acetyl-CoA. 2 Reduced ferredoxin + Acetyl-CoA + CO2 + 2 H+ <=> 2 Oxidized ferredoxin + Pyruvate + CoA (R01196, EC 1.2.7.1, 1.2.7.11). Catalysed by pyruvate ferredoxin oxidoreductase alpha subunit: porA (AW729_05410); pyruvate ferredoxin oxidoreductase beta subunit: AW729_05405; pyruvate ferredoxin oxidoreductase delta subunit: AW729_05415; pyruvate ferredoxin oxidoreductase gamma subunit: AW729_05420; 2-oxoglutarate/2-oxoacid ferredoxin oxidoreductase subunit alpha: AW729_08560; 2-oxoglutarate/2-oxoacid ferredoxin oxidoreductase subunit beta: AW729_08565.
Enzyme N6-(dihydrolipoyl)lysine <=> Enzyme N6-(lipoyl)lysine. Enzyme N6-(dihydrolipoyl)lysine + NAD+ <=> Enzyme N6-(lipoyl)lysine + NADH + H+ (R07618, EC 1.8.1.4). Catalysed by dihydrolipoyl dehydrogenase: AW729_10505.
Oxaloacetate <=> (S)-Malate. (S)-Malate + NAD+ <=> Oxaloacetate + NADH + H+ (R00342, EC 1.1.1.37). Catalysed by malate dehydrogenase: AW729_04695.
Pyruvate <=> Phosphoenolpyruvate. ATP + Pyruvate + H2O <=> AMP + Phosphoenolpyruvate + Orthophosphate (R00199, EC 2.7.9.2). Catalysed by pyruvate, water dikinase: AW729_05450.
Phosphoenolpyruvate => Pyruvate. ATP + Pyruvate <=> ADP + Phosphoenolpyruvate (R00200, EC 2.7.1.40). Catalysed by pyruvate kinase: AW729_02970.
Acetate <=> Acetyl-CoA. ATP + Acetate + CoA <=> ADP + Acetyl-CoA + Orthophosphate (R00229, EC 6.2.1.13). Catalysed by acetate---CoA ligase (ADP-forming): AW729_02790.
Acetate <=> Acetyl adenylate. ATP + Acetate <=> Diphosphate + Acetyl adenylate (R00316, EC 6.2.1.1). Catalysed by acetyl-CoA synthetase: AW729_05850.
Acetyl adenylate <=> Acetyl-CoA. Acetyl adenylate + CoA <=> AMP + Acetyl-CoA (R00236, EC 6.2.1.1). Catalysed by acetyl-CoA synthetase: AW729_05850.
Acetyl-CoA => Acetoacetyl-CoA. 2 Acetyl-CoA <=> CoA + Acetoacetyl-CoA (R00238, EC 2.3.1.9). Catalysed by acetyl-CoA C-acetyltransferase: AW729_06550.
Acetyl-CoA => (R)-2-Hydroxybutane-1,2,4-tricarboxylate. Acetyl-CoA + H2O + 2-Oxoglutarate <=> (R)-2-Hydroxybutane-1,2,4-tricarboxylate + CoA (R00271, EC 2.3.3.14). Catalysed by methanogen homocitrate synthase: aksA (AW729_10320).
Pyruvate => Oxaloacetate. ATP + Pyruvate + HCO3- <=> ADP + Orthophosphate + Oxaloacetate (R00344, EC 6.4.1.1). Catalysed by pyruvate carboxylase subunit A: AW729_02765; pyruvate carboxylase subunit B: AW729_09895.
Acetyl-CoA => alpha-Isopropylmalate. alpha-Isopropylmalate + CoA <=> Acetyl-CoA + 3-Methyl-2-oxobutanoic acid + H2O (R01213, EC 2.3.3.13). Catalysed by 2-isopropylmalate synthase: AW729_06130.
Phosphoenolpyruvate => Pyruvate. Nucleoside triphosphate + Pyruvate <=> NDP + Phosphoenolpyruvate (R02320, EC 2.7.1.40). Catalysed by pyruvate kinase: AW729_02970.
(S)-Malate <=> Fumarate. (S)-Malate <=> Fumarate + H2O (R01082, EC 4.2.1.2). Catalysed by fumarate hydratase subunit alpha: AW729_05395; fumarate hydratase subunit beta: AW729_03355.
(R)-S-Lactoylglutathione => (R)-Lactate. (R)-S-Lactoylglutathione + H2O <=> Glutathione + (R)-Lactate (R01736, EC 3.1.2.6). Catalysed by hydroxyacylglutathione hydrolase: AW729_07835.
(R)-S-Lactoylglutathione <=> Methylglyoxal. (R)-S-Lactoylglutathione <=> Glutathione + Methylglyoxal (R02530, EC 4.4.1.5). Catalysed by lactoylglutathione lyase: AW729_02545, AW729_04880.

Modules complete in this genome:
Pyruvate oxidation, pyruvate => acetyl-CoA (M00307)
